Organism: Rattus norvegicus
Category: Metabolic

## Summary
A triglyceride (TG, triacylglycerol, TAG, or triacylglyceride) is an ester derived from glycerol and three fatty acids. Triglycerides are the main constituents of body fat in humans and other animals, as well as vegetable fat. They are also present in the blood to enable the bidirectional transference of adipose fat and blood glucose from the liver, and are a major component of human skin oils (Wikipedia). De novo biosynthesis of triglycerides is also known as the phosphatidic acid pathway, and it is mainly associated with the liver and adipose tissue. All membrane-localized enzymes are coloured dark green in the image. First, dihydroxyacetone phosphate (or glycerone phosphate) from glycolysis is used by the cytosolic enzyme glycerol-3-phosphate dehydrogenase [NAD(+)] to synthesize sn-glycerol 3-phosphate. Second, the mitochondrial outer membrane enzyme glycerol-3-phosphate acyltransferase esterifies an acyl-group to the sn-1 position of sn-glycerol 3-phosphate to form 1-acyl-sn-glycerol 3-phosphate (lysophosphatidic acid or LPA). The next three steps are localized to the endoplasmic reticulum membrane. The enzyme 1-acyl-sn-glycerol-3-phosphate acyltransferase converts LPA into phosphatidic acid (1,2-diacyl-sn-glycerol 3-phosphate) by esterifying an acyl-group to the sn-2 position of the glycerol backbone. Next, magnesium-dependent phosphatidate phosphatase catalyzes the conversion of phosphatidic acid into diacylglycerol. Last, the enzyme diacylglycerol O-acyltransferase synthesizes triacylglycerol from diacylglycerol and a fatty acyl-CoA.

## Reactions
1. NADH + Dihydroxyacetone phosphate + Hydrogen Ion => NAD + Glycerol 3-phosphate; catalysed by Glycerol-3-phosphate dehydrogenase [NAD(+)], cytoplasmic (Gpd1l)
2. Octanoyl-CoA + Glycerol 3-phosphate => Coenzyme A + LPA(8:0/0:0); catalysed by Glycerol-3-phosphate acyltransferase 2, mitochondrial (Gpat2)
3. Transport: LPA(8:0/0:0) [Mitochondrial Outer Membrane] => LPA(8:0/0:0) [Endoplasmic Reticulum Membrane]
4. LPA(8:0/0:0) + Anteisoheneicosanoyl-CoA => Coenzyme A + PA(8:0/a-21:0); catalysed by 1-acylglycerol-3-phosphate O-acyltransferase 1
5. Water + PA(8:0/a-21:0) => DG(8:0/a-21:0/0:0) + Phosphate; catalysed by Lipin 2
6. DG(8:0/a-21:0/0:0) + Isoheptadecanoyl-CoA => Coenzyme A + TG(8:0/a-21:0/i-17:0); catalysed by Diacylglycerol O-acyltransferase (Dgat1)

## Linked pathways
Glycolysis via Dihydroxyacetone phosphate

## Proteins
Glycerol-3-phosphate dehydrogenase [NAD(+)] (Gpd1l, D3ZAP9); Glycerol-3-phosphate acyltransferase 2, mitochondrial (Gpat2, D3ZI76); 1-acylglycerol-3-phosphate O-acyltransferase 1; Lipin 2; Diacylglycerol O-acyltransferase 1 (Dgat1, Q9ERM3)

## Metabolites
Anteisoheneicosanoyl-CoA; Coenzyme A; DG(8:0/a-21:0/0:0); Dihydroxyacetone phosphate; Glycerol 3-phosphate; Hydrogen Ion; Isoheptadecanoyl-CoA; LPA(8:0/0:0); NAD; NADH; Octanoyl-CoA; PA(8:0/a-21:0); Phosphate; TG(8:0/a-21:0/i-17:0); Water

Pathway: De Novo Triacylglycerol Biosynthesis TG(8:0/a-21:0/i-17:0) (SMP0106562, PW107603)